Organism: Cloacibacillus evryensis
Category: Metabolite Pathway / Metabolic
Propagated by homology from SMP0653530

Summary:
The metabolism of 1-Acyl-sn-glycero-3-phosphoethanolamine compounds represents a tightly coordinated sequence of biosynthetic and degradative processes that connect lipid metabolism with central carbon pathways such as glycolysis. The pathway typically begins with the formation of glycerol 3-phosphate, generated through the NADPH-dependent reduction of dihydroxyacetone phosphate (DHAP) by glycerol-3-phosphate dehydrogenase, linking the lipid pathway to glycolytic intermediates. This glycerol 3-phosphate then serves as a foundational scaffold for phospholipid biosynthesis. In the first acylation step, glycerol-3-phosphate acyltransferase transfers an acyl group from a corresponding acyl-CoA (such as lauroyl-, myristoyl-, or palmitoyl-CoA) to the sn-1 position, producing a lysophosphatidic acid (LysoPA) species. A second acyl chain, typically unsaturated, is added at the sn-2 position by 1-acylglycerol-3-phosphate O-acyltransferase, forming a fully acylated phosphatidic acid (PA). This PA is then activated by CDP-diglyceride synthetase using cytidine triphosphate (CTP) to yield CDP-diacylglycerol (CDP-DG), a key intermediate in the biosynthesis of phospholipids. Through the action of phosphatidylserine synthase, L-serine is incorporated to form phosphatidylserine (PS), which is subsequently decarboxylated by phosphatidylserine decarboxylase to produce phosphatidylethanolamine (PE). This PE can then undergo N-acylation of its ethanolamine headgroup, catalyzed by phospholipase A1, which transfers an additional acyl group (often saturated) from an acyl-CoA to form 1-Acyl-sn-glycero-3-phosphoethanolamine (N-acyl-PE). At this point, the N-acyl-PE molecule may function as a membrane-associated signaling or structural lipid. However, it can also be routed back into central metabolism. Glycerophosphoryl diester phosphodiesterase hydrolyzes the compound to yield 1-acyl-sn-glycerol 3-phosphate, ethanolamine, and a proton. The liberated ethanolamine is further catabolized by ethanolamine ammonia-lyase, which converts it into acetaldehyde and ammonia. Acetaldehyde is then oxidized by acetaldehyde dehydrogenase in the presence of NAD⁺ and Coenzyme A to form acetyl-CoA, a core metabolic intermediate that feeds directly into the TCA cycle or glycolysis via the acetyl-CoA.

Pathway: 2-Acyl-sn-glycero-3-phosphoglycerol (n-C12:0) metabolism (SMP0700646)